Murein Recycling in an organism or community that the file does not name
Subsystem of 790 (emmaatlls/git_repository_emma), a genome-scale metabolic model of an organism or community that the file does not name. It holds 36 reactions and 37 genes.
The model file names no subsystems; reactions are grouped by the subsystem or pathway that their identifiers have in BiGG, VMH, KEGG or MetaCyc, so a group may be only a fragment of its pathway.

1. D alanine D alanine dipeptidase, EC 3.4.13.22
   D-Alanyl-D-alanine + H2O -> 2 D-Alanine  (periplasm)
   Genes: COMOFD_03328

2. L-alanyl-gamma-L-glutamate peptidase, EC 3.4.13.18
   L-alanine-L-glutamate + H2O -> L-Alanine + L-Glutamate  (cytosol)
   Genes: COMOFD_00358 or COMOFD_02153

3. Murein D,D-endopeptidase (murein3px4p) (periplasm)
   H2O + Two disacharide linked murein units, tripeptide crosslinked tetrapeptide (A2pm->D-ala) (middle of chain) -> Two linked disacharide tetrapeptide and tripeptide murein units (uncrosslinked, middle of chain)  (periplasm)
   Genes: COMOFD_01029 or COMOFD_01030 or COMOFD_01264 or COMOFD_03487 or COMOFD_03564 or COMOFD_04956

4. Murein lytic transglycosylase (murein4p3p) (periplasm)
   Two linked disacharide tetrapeptide and tripeptide murein units (uncrosslinked, middle of chain) -> N-Acetyl-D-glucosamine(anhydrous)N-Acetylmuramyl-tripeptide + N-Acetyl-D-glucosamine(anhydrous)N-Acetylmuramyl-tetrapeptide  (periplasm)
   Genes: COMOFD_00367 or COMOFD_01251 or COMOFD_01311 or COMOFD_01876 or COMOFD_02135 or COMOFD_04053 or COMOFD_04816 or COMOFD_04823 or COMOFD_05128

5. N-Acetyl-D-glucosamine(anhydrous)N-Acetylmuramyl-tripeptide amidase (periplasm)
   N-Acetyl-D-glucosamine(anhydrous)N-Acetylmuramyl-tripeptide + H2O -> L-alanine-D-glutamate-meso-2,6-diaminoheptanedioate + N-Acetyl-D-glucosamine(anhydrous)N-Acetylmuramic acid  (periplasm)
   Genes: COMOFD_00219 or COMOFD_06213

6. Tripeptide (LalaDgluMdap) transport via ABC system (periplasm)
   L-alanine-D-glutamate-meso-2,6-diaminoheptanedioate [periplasm] + ATP [cytosol] + H2O [cytosol] -> L-alanine-D-glutamate-meso-2,6-diaminoheptanedioate [cytosol] + ADP [cytosol] + H+ [cytosol] + Phosphate [cytosol]
   Genes: COMOFD_02130 or COMOFD_02131 or COMOFD_02132 or COMOFD_02133 or COMOFD_02275

7. UDP-N-acetylmuramate:L-alanyl-gamma-D-glutamyl-meso-diaminopimelate ligase
   L-alanine-D-glutamate-meso-2,6-diaminoheptanedioate + ATP + UDP-N-acetylmuramate -> ADP + H+ + Phosphate + UDP-N-acetylmuramoyl-L-alanyl-D-gamma-glutamyl-meso-2,6-diaminopimelate  (cytosol)
   Genes: COMOFD_04841

8. GlcNAc-anhMurNAc transport in via proton symport (periplasm)
   N-Acetyl-D-glucosamine(anhydrous)N-Acetylmuramic acid [periplasm] + H+ [periplasm] -> N-Acetyl-D-glucosamine(anhydrous)N-Acetylmuramic acid [cytosol] + H+ [cytosol]
   Genes: COMOFD_00558

9. N-Acetyl-D-glucosamine(anhydrous)N-Acetylmuramyl beta -1,4-N-acetylglucosaminidase
   N-Acetyl-D-glucosamine(anhydrous)N-Acetylmuramic acid + H2O -> N-Acetyl-D-glucosamine + 1,6-anhydrous-N-Acetylmuramate  (cytosol)
   Genes: COMOFD_01324

10. N-acetylglucosamine kinase, EC 2.7.1.59
   N-Acetyl-D-glucosamine + ATP -> N-Acetyl-D-glucosamine 6-phosphate + ADP + H+  (cytosol)

11. 1,6-anhydrous-N-Acetylmuramate kinase
   1,6-anhydrous-N-Acetylmuramate + ATP + H2O -> N-acetylmuramate 6-phosphate + ADP + H+  (cytosol)
   Genes: COMOFD_04957

12. GlcNAc-anhMurNAc tripeptide transport in via proton symport (periplasm)
   N-Acetyl-D-glucosamine(anhydrous)N-Acetylmuramyl-tripeptide [periplasm] + H+ [periplasm] -> N-Acetyl-D-glucosamine(anhydrous)N-Acetylmuramyl-tripeptide [cytosol] + H+ [cytosol]
   Genes: COMOFD_00558

13. N-Acetyl-D-glucosamine(anhydrous)N-Acetylmuramyl-tripeptide amidase
   N-Acetyl-D-glucosamine(anhydrous)N-Acetylmuramyl-tripeptide + H2O -> L-alanine-D-glutamate-meso-2,6-diaminoheptanedioate + N-Acetyl-D-glucosamine(anhydrous)N-Acetylmuramic acid  (cytosol)
   Genes: COMOFD_00105

14. N-Acetyl-D-glucosamine(anhydrous)N-Acetylmuramyl-tripeptide beta -1,4-N-acetylglucosaminidase
   N-Acetyl-D-glucosamine(anhydrous)N-Acetylmuramyl-tripeptide + H2O -> N-Acetyl-D-glucosamine + 1,6-anhydrous-N-Acetylmuramyl-tripeptide  (cytosol)
   Genes: COMOFD_01324

15. Anhydrous-N-Acetylmuramyl-tripeptide amidase
   1,6-anhydrous-N-Acetylmuramyl-tripeptide + H2O -> L-alanine-D-glutamate-meso-2,6-diaminoheptanedioate + 1,6-anhydrous-N-Acetylmuramate  (cytosol)
   Genes: COMOFD_00105

16. N-Acetyl-D-glucosamine(anhydrous)N-Acetylmuramyl-tetrapeptide amidase (periplasm)
   N-Acetyl-D-glucosamine(anhydrous)N-Acetylmuramyl-tetrapeptide + H2O -> L-alanine-D-glutamate-meso-2,6-diaminoheptanedioate-D-alanine + N-Acetyl-D-glucosamine(anhydrous)N-Acetylmuramic acid  (periplasm)
   Genes: COMOFD_00219 or COMOFD_06213

17. Tetrapeptide L,D-carboxypeptidase (periplasm)
   L-alanine-D-glutamate-meso-2,6-diaminoheptanedioate-D-alanine + H2O -> L-alanine-D-glutamate-meso-2,6-diaminoheptanedioate + D-Alanine  (periplasm)
   Genes: COMOFD_01029

18. Tetrapeptide (LalaDgluMdapDala) transport via ABC system (periplasm)
   L-alanine-D-glutamate-meso-2,6-diaminoheptanedioate-D-alanine [periplasm] + ATP [cytosol] + H2O [cytosol] -> L-alanine-D-glutamate-meso-2,6-diaminoheptanedioate-D-alanine [cytosol] + ADP [cytosol] + H+ [cytosol] + Phosphate [cytosol]
   Genes: COMOFD_02130 or COMOFD_02131 or COMOFD_02132 or COMOFD_02133 or COMOFD_02275

19. Tetrapeptide L,D-carboxypeptidase
   L-alanine-D-glutamate-meso-2,6-diaminoheptanedioate-D-alanine + H2O -> L-alanine-D-glutamate-meso-2,6-diaminoheptanedioate + D-Alanine  (cytosol)
   Genes: COMOFD_04817

20. UDP-N-acetylmuramate:L-alanyl-gamma-D-glutamyl-meso-diaminopimelate-D-alanine ligase
   L-alanine-D-glutamate-meso-2,6-diaminoheptanedioate-D-alanine + ATP + UDP-N-acetylmuramate -> ADP + H+ + Phosphate + UDP-N-acetylmuramoyl-L-alanyl-D-gamma-glutamyl-meso-2,6-diaminopimelate-D-alanine  (cytosol)
   Genes: COMOFD_04841

21. UDP-N-acetylmuramoyl-L-alanyl-D-gamma-glutamyl-meso-2,6-diaminopimelate-D-alanine L,D-carboxypeptidase
   H2O + UDP-N-acetylmuramoyl-L-alanyl-D-gamma-glutamyl-meso-2,6-diaminopimelate-D-alanine -> D-Alanine + UDP-N-acetylmuramoyl-L-alanyl-D-gamma-glutamyl-meso-2,6-diaminopimelate  (cytosol)
   Genes: COMOFD_04817

22. N-Acetyl-D-glucosamine(anhydrous)N-Acetylmuramyl-tetrapeptide L,D-carboxypeptidase (periplasmic)
   N-Acetyl-D-glucosamine(anhydrous)N-Acetylmuramyl-tetrapeptide + H2O -> D-Alanine + N-Acetyl-D-glucosamine(anhydrous)N-Acetylmuramyl-tripeptide  (periplasm)
   Genes: COMOFD_01029

23. GlcNAc-anhMurNAc tetrapeptide transport in via proton symport (periplasm)
   N-Acetyl-D-glucosamine(anhydrous)N-Acetylmuramyl-tetrapeptide [periplasm] + H+ [periplasm] -> N-Acetyl-D-glucosamine(anhydrous)N-Acetylmuramyl-tetrapeptide [cytosol] + H+ [cytosol]
   Genes: COMOFD_00558

24. N-Acetyl-D-glucosamine(anhydrous)N-Acetylmuramyl-tetrapeptide amidase
   N-Acetyl-D-glucosamine(anhydrous)N-Acetylmuramyl-tetrapeptide + H2O -> L-alanine-D-glutamate-meso-2,6-diaminoheptanedioate-D-alanine + N-Acetyl-D-glucosamine(anhydrous)N-Acetylmuramic acid  (cytosol)
   Genes: COMOFD_00105

25. N-Acetyl-D-glucosamine(anhydrous)N-Acetylmuramyl-tetrapeptide L,D-carboxypeptidase
   N-Acetyl-D-glucosamine(anhydrous)N-Acetylmuramyl-tetrapeptide + H2O -> D-Alanine + N-Acetyl-D-glucosamine(anhydrous)N-Acetylmuramyl-tripeptide  (cytosol)
   Genes: COMOFD_04817

26. N-Acetyl-D-glucosamine(anhydrous)N-Acetylmuramyl-tetrapeptide beta -1,4-N-acetylglucosaminidase
   N-Acetyl-D-glucosamine(anhydrous)N-Acetylmuramyl-tetrapeptide + H2O -> N-Acetyl-D-glucosamine + 1,6-anhydrous-N-Acetylmuramyl-tetrapeptide  (cytosol)
   Genes: COMOFD_01324

27. Anhydrous-N-Acetylmuramyl-tetrapeptide amidase
   1,6-anhydrous-N-Acetylmuramyl-tetrapeptide + H2O -> L-alanine-D-glutamate-meso-2,6-diaminoheptanedioate-D-alanine + 1,6-anhydrous-N-Acetylmuramate  (cytosol)
   Genes: COMOFD_00105

28. Anhydrous-N-Acetylmuramyl-tetrapeptide L,D-carboxypeptidase
   1,6-anhydrous-N-Acetylmuramyl-tetrapeptide + H2O -> D-Alanine + 1,6-anhydrous-N-Acetylmuramyl-tripeptide  (cytosol)
   Genes: COMOFD_04817

29. Murein D,D-endopeptidase (murein5px4p) (periplasm)
   H2O + Two disacharide linked murein units, pentapeptide crosslinked tetrapeptide (A2pm->D-ala) (middle of chain) -> Two linked disacharide pentapeptide and tetrapeptide murein units (uncrosslinked, middle of chain)  (periplasm)
   Genes: COMOFD_01029 or COMOFD_01030 or COMOFD_01264 or COMOFD_03487 or COMOFD_03564 or COMOFD_04956

30. Murein D,D-endopeptidase (murein4px4px4p) (periplasm)
   H2O + Three disacharide linked murein units (tetrapeptide crosslinked tetrapeptide (A2pm->D-ala) & tetrapeptide corsslinked tetrapeptide (A2pm->D-ala)) (middle of chain) -> Three disacharide linked murein units (tetrapeptide crosslinked tetrapeptide (A2pm->D-ala), one uncrosslinked tetrapaptide) (middle of chain)  (periplasm)
   Genes: COMOFD_01029 or COMOFD_01030 or COMOFD_01264 or COMOFD_03487 or COMOFD_03564 or COMOFD_04956

31. Murein lytic transglycosylase (murein4px4p4p) (periplasm)
   Three disacharide linked murein units (tetrapeptide crosslinked tetrapeptide (A2pm->D-ala), one uncrosslinked tetrapaptide) (middle of chain) -> N-Acetyl-D-glucosamine(anhydrous)N-Acetylmuramyl-tetrapeptide + Two disacharide linked murein units, tetrapeptide corsslinked tetrapeptide (A2pm->D-ala) (middle of chain)  (periplasm)
   Genes: COMOFD_00367 or COMOFD_01251 or COMOFD_01311 or COMOFD_01876 or COMOFD_02135 or COMOFD_04053 or COMOFD_04816 or COMOFD_04823 or COMOFD_05128

32. Murein D,D-endopeptidase (murein4px4p) (periplasm)
   H2O + Two disacharide linked murein units, tetrapeptide corsslinked tetrapeptide (A2pm->D-ala) (middle of chain) -> Two linked disacharide tetrapeptide murein units (uncrosslinked, middle of chain)  (periplasm)
   Genes: COMOFD_01029 or COMOFD_01030 or COMOFD_01264 or COMOFD_03487 or COMOFD_03564 or COMOFD_04956

33. Murein lytic transglycosylase (murein4p4p) (periplasm)
   Two linked disacharide tetrapeptide murein units (uncrosslinked, middle of chain) -> 2 N-Acetyl-D-glucosamine(anhydrous)N-Acetylmuramyl-tetrapeptide  (periplasm)
   Genes: COMOFD_00367 or COMOFD_01251 or COMOFD_01311 or COMOFD_01876 or COMOFD_02135 or COMOFD_04053 or COMOFD_04816 or COMOFD_04823 or COMOFD_05128

34. Murein L,D-endopeptidase (murein3px3p) (periplasm)
   H2O + Two disacharide linked murein units, tripeptide crosslinked tripeptide (A2pm->A2pm) (middle of chain) -> Two linked disacharide tripeptide murein units (uncrosslinked, middle of chain)  (periplasm)
   Genes: COMOFD_00353 or COMOFD_00718 or COMOFD_04063 or COMOFD_05194 or COMOFD_05195 or COMOFD_06014

35. Murein lytic transglycosylase (murein3p3p) (periplasm)
   Two linked disacharide tripeptide murein units (uncrosslinked, middle of chain) -> 2 N-Acetyl-D-glucosamine(anhydrous)N-Acetylmuramyl-tripeptide  (periplasm)
   Genes: COMOFD_00367 or COMOFD_01251 or COMOFD_01311 or COMOFD_01876 or COMOFD_02135 or COMOFD_04053 or COMOFD_04816 or COMOFD_04823 or COMOFD_05128

36. Murein L,D-endopeptidase (murein5px3p) (periplasm)
   H2O + Two disacharide linked murein units, pentapeptide corsslinked tripeptide (A2pm->A2pm) (middle of chain) -> Two linked disacharide pentapeptide and tripeptide murein units (uncrosslinked, middle of chain)  (periplasm)
   Genes: COMOFD_00353 or COMOFD_00718 or COMOFD_04063 or COMOFD_05194 or COMOFD_05195 or COMOFD_06014